Fructose and mannose metabolism - Candidate division Kazan bacterium GW2011_GWA1_50_15
KEGG pathway bgw00051
Organism: Candidate division Kazan bacterium GW2011_GWA1_50_15 (Prokaryotes > Bacteria > Bacteria incertae sedis > Bacteria candidate phyla)
Genes are placed on KEGG's reference pathway by orthology. The organism may not use every step.
Class: Metabolism > Carbohydrate metabolism

[GDP-Man biosynthesis, Fru-6P => GDP-Man (module M01000, complete in this genome)]
1) D-Fructose 6-phosphate <=> D-Mannose 6-phosphate. D-Mannose 6-phosphate <=> D-Fructose 6-phosphate (R00772, EC 5.3.1.8). Catalysed by glucose/mannose-6-phosphate isomerase: VE98_C0001G0249.
2) D-Mannose 6-phosphate <=> D-Mannose 1-phosphate (R01818, EC 5.4.2.8). Catalysed by phosphomannomutase: glmM (VE98_C0001G0572).
3) D-Mannose 1-phosphate => GDP-mannose. GTP + D-Mannose 1-phosphate <=> Diphosphate + GDP-mannose (R00885, EC 2.7.7.13). Catalysed by mannose-1-phosphate guanylyltransferase: VE98_C0001G0099.

[Modules complete in this genome]
  GDP-Man biosynthesis, Fru-6P => GDP-Man (M01000)
